Cardiolipin Biosynthesis CL(14:0/16:1(11Z)/14:0/16:1(11Z)) (SMP0008200, PW009058)

Organism: Saccharomyces cerevisiae
Category: Metabolite Pathway / Metabolic

Reactions and transport:
1. Hydrogen Ion + Glycerone phosphate + NADPH => NADP + Glycerol 3-phosphate
2. (2E)-Hexadecenoyl-CoA + Glycerol 3-phosphate => Coenzyme A + 1-palmitoylglycerol 3-phosphate; catalysed by Glycerol-3-phosphate O-acyltransferase (GPT2, SCT1)
3. Palmityl-CoA + 1-palmitoylglycerol 3-phosphate => Coenzyme A + PA(14:0/16:1(11Z)); catalysed by oleoyl-CoA: lysophosphatidate acyltransferase (LOA1, ALE1, TGL4, SLC1, TGL5)
4. Transport: PA(14:0/16:1(11Z)) [Mitochondrial Outer Membrane] => PA(14:0/16:1(11Z)) [Inner Membrane]; transporter: Ups1/Mdm35p heterodimer (UPS1, MDM35)
5. Transport: PA(14:0/16:1(11Z)) [Endoplasmic Reticulum] => PA(14:0/16:1(11Z)) [Mitochondrial Outer Membrane]; transporter: ERMES COMPLEX (MMM1, MDM12, MDM10, MDM34)
6. PA(14:0/16:1(11Z)) + Cytidine triphosphate + Hydrogen Ion => CDP-DG(14:0/16:1(11Z)) + Pyrophosphate; catalysed by Phosphatidate cytidylyltransferase (CDS1, TAM41); EC 2.7.7.41
7. CDP-DG(14:0/16:1(11Z)) + Glycerol 3-phosphate => Cytidine monophosphate + Hydrogen Ion + PGP(14:0/16:1(11Z)); catalysed by CDP-diacylglycerol--glycerol-3-phosphate 3-phosphatidyltransferase (PGS1); EC 2.7.8.5
8. Water + PGP(14:0/16:1(11Z)) => PG(14:0/16:1(11Z)) + Phosphate; catalysed by Phosphatidylglycerophosphatase GEP4, mitochondrial (GEP4); EC 3.1.3.27
9. PG(14:0/16:1(11Z)) + CDP-DG(14:0/16:1(11Z)) => Cytidine monophosphate + CL(14:0/16:1(11Z)/14:0/16:1(11Z)) + Hydrogen Ion; catalysed by Cardiolipin synthase (CMP-forming) (CRD1); EC 2.7.8.41
10. CL(14:0/16:1(11Z)/14:0/16:1(11Z)) => CL(14:0/16:1(11Z)/14:0/16:1(11Z)) (the change is not specified)
11. CL(14:0/16:1(11Z)/14:0/16:1(11Z)) => 1-MLCL(0:0/16:0/16:0/16:0); catalysed by lipase Cldp1 (CENPK1137D_3078)
12. 1-MLCL(0:0/16:0/16:0/16:0) => 2-MLCL(16:0/16:0/16:0/0:0)
13. 2-MLCL(16:0/16:0/16:0/0:0) => 2-MLCL(16:0/16:0/16:0/0:0) (the change is not specified)
14. 2-MLCL(16:0/16:0/16:0/0:0) => CL(14:0/16:1(11Z)/14:0/16:1(11Z)); catalysed by transacylase Taz1p (CENPK1137D_1833)

Proteins:
Glycerol-3-phosphate O-acyltransferase 2 (GPT2, P36148); Glycerol-3-phosphate O-acyltransferase 1 (SCT1, P32784); acyl-CoA:lyso-phospholipid acyltransferase (ALE1, Q08548); Probable 1-acyl-sn-glycerol-3-phosphate acyltransferase (SLC1, P33333); Lipase 4 (TGL4, P36165); Lysophosphatidic acid:oleoyl-CoA acyltransferase 1 (LOA1, Q06508); Lipase 5 (TGL5, Q12043); CDP-diacylglycerol--glycerol-3-phosphate 3-phosphatidyltransferase (PGS1, P25578); Phosphatidate cytidylyltransferase, mitochondrial (TAM41, P53230); Phosphatidylglycerophosphatase GEP4, mitochondrial (GEP4, P38812); Protein UPS1, mitochondrial (UPS1, Q05776); Mitochondrial distribution and morphology protein 34 (MDM34, P53083); Phosphatidate cytidylyltransferase (CDS1, P38221); Mitochondrial distribution and morphology protein 35 (MDM35, O60200); Maintenance of mitochondrial morphology protein 1 (MMM1, P41800); Mitochondrial distribution and morphology protein 10 (MDM10, P18409); Mitochondrial distribution and morphology protein 12 (MDM12, Q92328); Cardiolipin synthase (CMP-forming) (CRD1, Q07560); lipase Cldp1 (CENPK1137D_3078, N1P9W4); transacylase Taz1p (CENPK1137D_1833, N1NWI7)

Metabolites:
(2E)-Hexadecenoyl-CoA; 1-MLCL(0:0/16:0/16:0/16:0); 1-palmitoylglycerol 3-phosphate; 2-MLCL(16:0/16:0/16:0/0:0); CDP-DG(14:0/16:1(11Z)); CL(14:0/16:1(11Z)/14:0/16:1(11Z)); Coenzyme A; Cytidine monophosphate; Cytidine triphosphate; Glycerol 3-phosphate; Glycerone phosphate; Hydrogen Ion; NADP; NADPH; PA(14:0/16:1(11Z)); PG(14:0/16:1(11Z)); PGP(14:0/16:1(11Z)); Palmityl-CoA; Phosphate; Pyrophosphate; Water

Description:
The biosynthesis of cardiolipin (CL) begins in the endoplasmic reticulum. Glycerone phosphate interacts with an NADPH resulting in the release of NADP and glycerol 3-phosphate. Glycerol 3-phosphate reacts with glycerol-3-phosphate O-acyltransferase resulting in the release of 1-acyl-sn-glycerol 3-phosphate (lysophosphatidic acid or LysoPA). The resulting compound reacts with an acyl-CoA via lysophosphatidate acyltransferase, resulting in the release of a phosphatidic acid (PA or 1,2-diacyl-sn-glycerol 3-phosphate). Phosphatidic acid is transported to the mitochondrial outer membrane. Once in, it gets transported into the mitochondrial inner membrane. The phosphatidic acid reacts with cytidine triphosphate through a phosphatidate cytidyltransferase resulting in the release of a CDP-diacylglycerol (CDP-DG). The resulting compound reacts with a glycerol 3-phosphate through a CDP-diacylglycerol-glycerol-3-phosphate 3-phosphatidyltransferase resulting in the release of cytidine monophosphate and phosphatidylglycerophosphate (PGP). PGP reacts with phosphatidylglycerophosphatase GEP4 resulting in the release of phosphatidylglycerol (PG). PG reacts with a CDP-DG through a cardiolipin synthase resulting in the release of CL and cytidine monophosphate. Cardiolipin remodelling begins with the removal of an acyl chain to form 1-monolysocardiolipin (1-MLCL) via the lipase Cld1p. This is followed by the enzyme Taz1p transferring an acyl chain from a phospholipid (e.g. phosphatidylcholine) to reform cardiolipin.

References:
PMID 8196651, PMID 7961476, PMID 15210723, PMID 7476212, PMID 8789261, PMID 9169874, PMID 11544256, PMID 8196765, PMID 24374639, PMID 7608137, PMID 1332308, PMID 8972579, PMID 8203164